1496.6006.PATRIC.KEGGprot.bhi (csbl/cdifficile_diet_interactions): Glutathione metabolism
Organism: an organism or community that the file does not name
8 reactions and 8 genes.
The model file names no subsystems; reactions are grouped by the subsystem or pathway that their identifiers have in BiGG, VMH, KEGG or MetaCyc, so a group may be only a fragment of its pathway.
Identifiers like cdf:CD630_15340 are KEGG genes, often of other species, which seem to stand in for this genome's matching genes.

1. (5-Glutamyl)-peptide:amino-acid 5-glutamyltransferase, EC 2.3.2.2
   R-S-Glutathione + H2O ⇌ R-S-Cysteinylglycine + L-Glutamate  (cytosol)
   Genes: cdf:CD630_15340

2. Glutathione Gamma-Glutamylaminopeptidase, EC 2.3.2.2, 3.4.19.13
   H2O + GSH ⇌ L-Glutamate + Cys-Gly  (cytosol)
   Genes: cdf:CD630_15340

3. L-cysteinylglycine dipeptidase, EC 3.4.11.1, 3.4.11.2, 3.4.11.23
   Cys-Gly + H2O ⇌ Glycine + L-Cysteine  (cytosol)
   Genes: cdc:CD196_1162 or fla:SY85_08705 or ise:JBKA6_1364 or cdf:CD630_07080

4. Cytosol Aminopeptidase, EC 3.4.11.1, 3.4.11.2, 3.4.11.23
   R-S-Cysteinylglycine + H2O ⇌ R-S-Alanine + Glycine  (cytosol)
   Genes: cdc:CD196_1162 or fla:SY85_08705 or ise:JBKA6_1364 or cdf:CD630_07080

5. Glutathione:L-Amino-Acid 5-Glutamyltransferase, EC 2.3.2.2
   L-Amino acid + GSH ⇌ (5-L-Glutamyl)-L-amino acid + Cys-Gly  (cytosol)
   Genes: cdf:CD630_15340

6. S-adenosylmethioninamine:cadaverine 3-aminopropyltransferase, EC 2.5.1.16
   Cadaverine + S-Adenosylmethioninamine ⇌ Aminopropylcadaverine + H+ + 5-Methylthioadenosine  (cytosol)
   Genes: cdf:CD630_08900

7. Glutathione Reductase (Nadph), EC 1.6.4.2, 1.8.1.7
   Oxidized glutathione + NADPH + H+ ⇌ NADP + 2 GSH  (cytosol)
   Genes: llm:llmg_2331

8. GLUTATHIONE PEROXIDASE 6, EC 1.11.1.9
   H2O2 + 2 GSH → 2 H2O + Oxidized glutathione  (cytosol)
   Genes: hyh:D3Y59_01250

Genes: cdc:CD196_1162, fla:SY85_08705, ise:JBKA6_1364, cdf:CD630_07080, cdf:CD630_15340, llm:llmg_2331, cdf:CD630_08900, hyh:D3Y59_01250